One subsystem of RECON1 (zakandrewking/Theseus), a genome-scale metabolic model of Homo sapiens: 4 reactions and 4 genes.

1. FAD diphosphatase, EC 3.6.1.18, 3.6.1.9
   Flavin adenine dinucleotide oxidized + H2O => AMP + FMN + 2 H+  (cytosol)
   Genes: ENPP1

2. acid phosphatase (FMN)
   FMN + H2O => Phosphate + Riboflavin  (cytosol)
   Genes: ACP1 or ACP1 or ACP1

3. riboflavin kinase, EC 2.7.1.26
   ATP + Riboflavin => ADP + FMN + H+  (cytosol)
   Genes: RFK

4. FMN adenylyltransferase, EC 2.7.7.2
   ATP + FMN + H+ => Flavin adenine dinucleotide oxidized + Diphosphate  (cytosol)
   Genes: FLAD1 or FLAD1

Subsystem: Riboflavin Metabolism